Latilactobacillus_curvatus_ELA204096__testmultiplegenomes.RAST.fbamodel (TheMEMOLab/SalmonMicrobialGenomeAtlas_SMGA): Lysine biosynthesis
Organism: Latilactobacillus curvatus
4 reactions and 2 genes.
The model file names no subsystems; reactions are grouped by the subsystem or pathway that their identifiers have in BiGG, VMH, KEGG or MetaCyc, so a group may be only a fragment of its pathway.

1. rxn03012 (rxn03012_c0), EC 3.5.99.-
   L-2-Amino-6-oxopimelate → H2O + H+ + tetrahydrodipicolinate  (cytosol_0)
   Genes: unknown gene

2. N-Succinyl-LL-2,6-diaminoheptanedioate amidohydrolase (rxn01973_c0), EC 3.5.1.18
   H2O + N-Succinyl-L-2,6-diaminopimelate ⇌ Succinate + LL-2,6-Diaminopimelate  (cytosol_0)
   Genes: Latilactobacillus_curvatus_ELA204096__testmultiplegenomes.RAST.CDS.469

3. UDP N acetylmuramoyl L alanyl D glutamate L meso 2 6 diaminoheptanedioate gamma ligase ADP forming (rxn02011_c0), EC 6.3.2.13
   ATP + meso-2,6-Diaminopimelate + UDP-N-acetylmuramoyl-L-alanyl-D-glutamate → Phosphate + H+ + ADP + UDP-N-acetylmuramoyl-L-alanyl-D-gamma-glutamyl-meso-2-6-diaminopimelate  (cytosol_0)
   Genes: unknown gene

4. UDP N acetylmuramoyl L alanyl D glutamyl meso 2 6 diaminoheptanedioate D alanyl D alanine ligaseADP forming (rxn03164_c0), EC 6.3.2.10, 6.3.2.15
   ATP + Ala-Ala + UDP-N-acetylmuramoyl-L-alanyl-D-gamma-glutamyl-meso-2-6-diaminopimelate → ADP + Phosphate + H+ + UDP-N-acetylmuramoyl-L-alanyl-D-glutamyl-6-carboxy-L-lysyl-D-alanyl- D-alanine  (cytosol_0)
   Genes: Latilactobacillus_curvatus_ELA204096__testmultiplegenomes.RAST.CDS.1413